L-glutamine biosynthesis III in an organism or community that the file does not name
Subsystem of filtered-Reactions.tbl (DriesClose/Validation-PaRMMoSaHN), a genome-scale metabolic model of an organism or community that the file does not name. It holds 17 reactions and 6 genes.

- H2O + Acetyl-CoA + Oxaloacetate → H+ + CoA + Citrate in the cytosol. acetyl-CoA:oxaloacetate C-acetyltransferase (thioester-hydrolysing) (EC 2.3.3.3, 2.3.3.16, 2.3.3.1, 4.1.3.7), encoded by KDHFCO_06730 or KDHFCO_06735.
- Citrate ⇌ Isocitrate in the cytosol. citrate hydroxymutase (EC 4.2.1.3, 4.2.1.4), encoded by KDHFCO_03380.
- NADP + Isocitrate → CO2 + 2-Oxoglutarate + NADPH in the cytosol. Isocitrate:NADP+ oxidoreductase (decarboxylating) (EC 1.1.1.42), encoded by KDHFCO_03385.
- 2 H+ + 2-Oxoglutarate + L-Glutamine + 2 Reducedferredoxin → 2 L-Glutamate + 2 Oxidizedferredoxin in the cytosol. L-Glutamate:ferredoxin oxidoreductase (transaminating) (EC 1.4.7.1), encoded by KDHFCO_06165.
- NAD + Isocitrate → CO2 + NADH + 2-Oxoglutarate in the cytosol. Isocitrate:NAD+ oxidoreductase (decarboxylating) (EC 1.1.1.87, 1.1.1.286), encoded by KDHFCO_03385 or KDHFCO_06725.
- NADP + Isocitrate ⇌ H+ + NADPH + Oxalosuccinate in the cytosol. Isocitrate:NADP+ oxidoreductase (decarboxylating) (EC 1.1.1.42), encoded by KDHFCO_03385.
- H+ + Oxalosuccinate → CO2 + 2-Oxoglutarate in the cytosol. oxalosuccinate carboxy-lyase (2-oxoglutarate-forming) (EC 1.1.1.42), encoded by KDHFCO_03385.
- NADP + D-threo-Isocitric acid ⇌ H+ + NADPH + Oxalosuccinate in the cytosol. Isocitrate:NADP+ oxidoreductase (EC 1.1.1.42), encoded by KDHFCO_03385.
- NADP + D-erythro-Isocitric acid ⇌ H+ + NADPH + Oxalosuccinate in the cytosol. Isocitrate:NADP+ oxidoreductase (EC 1.1.1.42), encoded by KDHFCO_03385.
- Isocitrate ⇌ H2O + cis-Aconitate in the cytosol. isocitrate hydro-lyase (cis-aconitate-forming) (EC 4.2.1.3, 4.2.1.4), encoded by KDHFCO_03380.
- Citrate ⇌ H2O + cis-Aconitate in the cytosol. citrate hydro-lyase (cis-aconitate-forming) (EC 4.2.1.3, 4.2.1.4), encoded by KDHFCO_03380.
- D-threo-Isocitric acid ⇌ H2O + cis-Aconitate in the cytosol. isocitrate hydro-lyase (cis-aconitate-forming) (EC 4.2.1.3, 4.2.1.4), encoded by KDHFCO_03380.
- D-erythro-Isocitric acid ⇌ H2O + cis-Aconitate in the cytosol. isocitrate hydro-lyase (cis-aconitate-forming) (EC 4.2.1.3, 4.2.1.4), encoded by KDHFCO_03380.
- Citrate ⇌ D-threo-Isocitric acid in the cytosol. citrate hydroxymutase (EC 4.2.1.3, 4.2.1.4), encoded by KDHFCO_03380.
- NADP + D-threo-Isocitric acid → CO2 + 2-Oxoglutarate + NADPH in the cytosol. Isocitrate:NADP+ oxidoreductase (decarboxylating) (EC 1.1.1.42), encoded by KDHFCO_03385.
- Citrate ⇌ D-erythro-Isocitric acid in the cytosol. citrate hydroxymutase (EC 4.2.1.3, 4.2.1.4), encoded by KDHFCO_03380.
- NADP + D-erythro-Isocitric acid → CO2 + 2-Oxoglutarate + NADPH in the cytosol. Isocitrate:NADP+ oxidoreductase (decarboxylating) (EC 1.1.1.42), encoded by KDHFCO_03385.